Thiamine metabolism in Clostridium botulinum Ba4 str. 657
Subsystem of 515621.3 (emmamglass/PATHGENN), a genome-scale metabolic model of Clostridium botulinum Ba4 str. 657. It holds 10 reactions and 13 genes.
The model file names no subsystems; reactions are grouped by the subsystem or pathway that their identifiers have in BiGG, VMH, KEGG or MetaCyc, so a group may be only a fragment of its pathway.
The model names genes by KEGG entries, such as cby:CLM_0533. These are probably homologs, not this organism's own genes.

1. Hydroxymethylpyrimidine Kinase (Phosphorylating) (rxn28046_c), EC 2.7.1.49
   Toxopyrimidine + ATP ⇌ ADP + H+ + 4-Amino-5-phosphomethyl-2-methylpyrimidine  (cytosol)
   Genes: cby:CLM_0533 or cbb:CLD_3793

2. Hydroxymethylpyrimidine Phosphokinase (rxn28109_c), EC 2.7.4.7
   4-Amino-5-phosphomethyl-2-methylpyrimidine + ATP ⇌ 4-Amino-2-methyl-5-diphosphomethylpyrimidine + ADP  (cytosol)
   Genes: cby:CLM_0533 or cbb:CLD_3793

3. Tmp-Ppase (rxn29006_c), EC 2.5.1.3
   H+ + 4-Methyl-5--2-phosphoethyl-thiazole + 4-Amino-2-methyl-5-diphosphomethylpyrimidine ⇌ PPi + Thiamine phosphate  (cytosol)
   Genes: cbi:CLJ_B0521

4. ATP:thiamin-phosphate phosphotransferase (rxn38718_c), EC 2.7.4.16
   Thiamine phosphate + ATP → ADP + TPP  (cytosol)
   Genes: thm:CL1_0270

5. Thiamin Diphosphate Phosphohydrolase (rxn31790_c), EC 3.6.1.15
   H2O + TPP ⇌ Phosphate + H+ + Thiamine phosphate  (cytosol)
   Genes: cbi:CLJ_B3148 or psuu:Psuf_007680 or cbi:CLJ_B2733

6. Rxnqt-4191.D (rxn33098_c), EC 3.1.3.-, 3.1.3.100, 3.1.3.2
   H2O + Thiamine phosphate → Phosphate + H+ + Thiamin  (cytosol)
   Genes: psuu:Psuf_007680 or cbi:CLJ_B2733

7. Thiaminase I (rxn27288_c), EC 2.5.1.2
   Thiamin + Pyridine ⇌ Heteropyrithiamine + 4-Methyl-5--2-hydroxyethyl-thiazole  (cytosol)
   Genes: cbi:CLJ_B0819

8. Hydroxyethylthiazole Kinase (rxn31983_c), EC 2.7.1.50
   ATP + 4-Methyl-5--2-hydroxyethyl-thiazole ⇌ 4-Methyl-5--2-phosphoethyl-thiazole + ADP + H+  (cytosol)
   Genes: mby:MSBRM_1170 or cbi:CLJ_B2463 or cbi:CLJ_B0522

9. Thiamine Pyrophosphokinase (rxn32226_c), EC 2.7.6.2
   ATP + Thiamin ⇌ AMP + TPP + H+  (cytosol)
   Genes: cbi:CLJ_B2731

10. 1-Deoxy-D-Xylulose-5-Phosphate Synthase (rxn27845_c), EC 2.2.1.7
   Pyruvate + H+ + Glyceraldehyde3-phosphate → 1-deoxy-D-xylulose5-phosphate + CO2  (cytosol)
   Genes: cbi:CLJ_B2068

Genes: cby:CLM_0533, cbb:CLD_3793, cbi:CLJ_B0819, mby:MSBRM_1170, cbi:CLJ_B2463, cbi:CLJ_B0522, thm:CL1_0270, cbi:CLJ_B3148, psuu:Psuf_007680, cbi:CLJ_B2733, cbi:CLJ_B2731, cbi:CLJ_B2068, cbi:CLJ_B0521